One subsystem of Pseudomonas aeruginosa UCBPP-PA14 (sidrho/Capstone-modeling), a genome-scale metabolic model of Pseudomonas aeruginosa UCBPP-PA14: 19 reactions and 44 genes.

- FADH2 + Ubiquinone-8 → FAD + Ubiquinol-8 in the default. succinate dehyrdogenase, encoded by sdhA and sdhB and sdhC and sdhD. MetaNetX MNXR84240. *JAB 06/27/14 - correct cofactors according to Fuhrer and Sauer; *PY 06/11/14 Changed rightarrow to rightarrow *JAB 04/16/14 - fixed ub8 ref; ASB 03/24/14 - tentative subsystem assignment; JAB 01/31/14 - switched reaction directionality according to MetaCyc, kind of a weird way to incorporate ubiquinone into succinate dehydrogenase
- NADH [default] + 5 H+ [default] + Ubiquinone-8 [default] → NAD [default] + Ubiquinol-8 [default] + 4 H+ [periplasm]. NADH dehydrogenase (ubiquinone-8 & 5 protons) (EC 1.6.5.3), encoded by nuoA and nuoB and nuoD and nuoE and nuoF and nuoG and nuoH and nuoI and nuoJ and nuoK and nuoL and nuoM and nuoN. *DDP 05/21/20 - moved extracellular hydrogen to periplasm to resolve ATP synthase loop; *JAB 04/16/14 - fixed ub8 ref; JAB 01/31/14 - switched reaction directionality to match MetaCyc
- NADH [default] + 5 H+ [default] + Ubiquinone-9 [default] → Ubiquinol-9 [default] + NAD [default] + 4 H+ [periplasm]. NADH dehydrogenase (ubiquinone-9 & 5 protons), encoded by nuoA and nuoB and nuoD and nuoE and nuoF and nuoG and nuoH and nuoI and nuoJ and nuoK and nuoL and nuoM and nuoN. *DDP 05/21/20 - moved extracellular hydrogen to periplasm to resolve ATP synthase loop; *PY 06/11/14 Changed leqrightarrow to rightarrow *JAB 04/16/14 - ub8gequb9 fix; JAB 01/31/14 - switched reaction directionality to match MetaCyc
- NADH + Ubiquinone-8 + 4.5 H+ → NAD + Ubiquinol-8 + 3.5 H+ in the default. NADH dehydrogenase (ubiquinone-8 & 3.5 protons) (EC 1.6.5.3), encoded by nuoN and nuoM and nuoL and nuoK and nuoJ and nuoI and nuoH and nuoG and nuoF and nuoE and nuoD and nuoB and nuoA. MetaNetX MNXR83431. *JAB 06/27/14 - not sure why this reaction was included (rxn13726 performs same function), and decimals for 4.5 geq 3.5 nadh geq nad seem to have disappeared, so closing; Changed to irrev Closed in the default model.
- NADH + H+ + Ubiquinone-8 → NAD + Ubiquinol-8 in the default. NADH dehydrogenase (ubiquinone-8 ) (EC 1.6.5.3, 1.6.5.8, 1.6.5.9), encoded by ndh or PA14_65760. Rhea 29107, 29108; MetaNetX MNXR83430. *PY 06/11/14 Changed rightarrow to rightarrow *JAB 04/16/14 - fixed ub8 ref; JAB 01/31/14 - switched reaction directionality to match MetaCyc
- NADH + H+ + Ubiquinone-9 → Ubiquinol-9 + NAD in the default. NADH dehydrogenase (ubiquinone-9 ) (EC 1.6.5.3, 1.6.5.8, 1.6.5.9), encoded by ndh or PA14_65760. *PY 06/11/14 Changed rightarrow to rightarrow *JAB 04/16/14 - ub8gequb9 fix; JAB 01/31/14 - switched reaction directionality to match MetaCyc
- NADPH + Q ⇌ NADP + semiquinone-8 in the default. quinone oxidoreductase, encoded by qor.
- NADP + H+ + ferrodoxin (reduced form 4:2) ⇌ NADPH + ferrodoxin (oxidized form 4:2) in the default. ferredoxin-NADP reductase (EC 1.18.1.2), encoded by fpr.
- NADPH + H+ + Ubiquinone-8 → NADP + Ubiquinol-8 in the default. NADPH Quinone Reductase (Ubiquinone-8) (EC 1.6.5.2, 1.6.99.6), encoded by PA14_65760. Rhea 29111, 29112; MetaNetX MNXR55744. *PY 06/11/14 Changed rightarrow to rightarrow *JAB 04/16/14 - fixed ub8 ref; ASB 03/25/14 - tentative subsystem assignment; JAB 01/31/14 - switched reaction directionality to match MetaCyc
- NADPH + H+ + Ubiquinone-9 → Ubiquinol-9 + NADP in the default. NADPH quinone oxidoreductase (EC 1.6.5.2), encoded by PA14_48440 or PA14_51990 or PA14_65760. *DDP 2/17/20 - replaced rJB00265 with seed rxn36840. Same reaction. Updated GPR to include PA14_48440 and PA14_51990 associated with EC. *PY 06/11/14 Changed rightarrow to rightarrow *JAB 04/16/14 - ub8gequb9 fix; ASB 03/25/14 - tentative subsystem assignment; JAB 01/31/14 - switched reaction directionality to match MetaCyc
- 0.5 O2 + 2.5 H+ + Ubiquinol-8 → H2O + 2.5 H+ + Ubiquinone-8 in the default. cytochrome oxidase bo3 (ubiquinol-8: 2.5 protons), encoded by cyoA and cyoB and cyoC and cyoD and cyoE. MetaNetX MNXR55178. *PY 06/11/14 Changed rightarrow to rightarrow *JAB 04/16/14 - fixed ub8 ref;
- Ubiquinol-9 + 0.5 O2 + 2.5 H+ → H2O + 2.5 H+ + Ubiquinone-9 in the default. cytochrome oxidase bo3 (ubiquinol-9: 2.5 protons), encoded by cyoA and cyoB and cyoC and cyoD and cyoE. *PY 06/11/14 Changed rightarrow to rightarrow *JAB 04/16/14 - ub8gequb9 fix;
- Glycerol-3-phosphate + Ubiquinone-8 → Glycerone-phosphate + Ubiquinol-8 in the default. glycerol-3-phosphate dehydrogenase (ubiquinone-8) (EC 1.1.5.3), encoded by glpD2 or glpD. Rhea 28751, 28752; MetaNetX MNXR69074. *PY 06/11/14 Changed rightarrow to rightarrow *JAB 04/16/14 - fixed ub8 ref, changed reaction direction based on MetaCyc
- Glycerol-3-phosphate + Ubiquinone-9 → Ubiquinol-9 + Glycerone-phosphate in the default. glycerol-3-phosphate dehydrogenase (ubiquinone-9) (EC 1.1.5.3), encoded by glpD2 or glpD. *DDP 2/17/20 - replaced rJB00260 with seed rxn37440. Same reaction *PY 06/11/14 Changed rightarrow to rightarrow *JAB 04/16/14 - ub8gequb9 fix, changed reaction direction based on MetaCyc
- ADP [default] + Phosphate [default] + 4 H+ [periplasm] ⇌ H2O [default] + ATP [default] + 3 H+ [default]. ATP synthase (four protons for one ATP) (EC 3.6.3.14), encoded by atpA and atpB and atpC and atpD and atpE and atpF and atpG and atpH and atpI. MetaNetX MNXR81785. *DDP 05/21/20 - moved extracellular hydrogen to periplasm to resolve ATP synthase loop; *JAB 02/19/14 - removed PA1104 or PA1697 isozymes from ATP synthase operon
- H2O + PPi → 2 Phosphate + H+ in the default. Inorganic diphosphatase (EC 3.6.1.1), encoded by ppa. Rhea 24576, 24577; KEGG R00004; MetaNetX MNXR4373. *PY 06/11/14 Changed number of H+ in products from 2 to 1 to fix mass imbalance.
- 2 H+ [default] + 2 Cytochrome c3+ [default] + Ubiquinol-8 [default] ⇌ 2 Cytochrome c2+ [default] + Ubiquinone-8 [default] + 4 H+ [periplasm]. cytochrome-c reductase (ubiquinone) (EC 1.10.2.2), encoded by PA14_57570 and PA14_57560 and PA14_57540. *DDP 05/21/20 - moved extracellular hydrogen to periplasm to resolve ATP synthase loop; *JAB 04/16/14 - fixed ub8 ref;
- Ubiquinol-9 [default] + 2 H+ [default] + 2 Cytochrome c3+ [default] ⇌ 2 Cytochrome c2+ [default] + Ubiquinone-9 [default] + 4 H+ [periplasm]. cytochrome-c reductase (ubiquinone) (EC 1.10.2.2), encoded by PA14_57570 and PA14_57560 and PA14_57540. *DDP 05/21/20 - moved extracellular hydrogen to periplasm to resolve ATP synthase loop; *JAB 04/16/14 - ub8gequb9 fix;
- H2O2 + 2 H+ + 2 Cytochrome c2+ ⇌ 2 H2O + 2 Cytochrome c3+ in the default. Ferrocytochrome-c:hydrogen-peroxide oxidoreductase (EC 1.11.1.5), encoded by ccpR. KEGG R00017; MetaNetX MNXR68485.

Genes: sdhA, sdhB, sdhC, sdhD, nuoA, nuoB, nuoD, nuoE, nuoF, nuoG, nuoH, nuoI, nuoJ, nuoK, nuoL, nuoM, nuoN, ndh, PA14_65760, qor, fpr, PA14_48440, PA14_51990, cyoA, cyoB, cyoC, cyoD, cyoE, glpD2, glpD, PA14_57570, PA14_57560, PA14_57540, atpA, atpB, atpC, atpD, atpE, atpF, atpG, atpH, atpI, ppa, ccpR

Subsystem: Oxidative phosphorylation